One subsystem of AGORA2 Streptococcus pneumoniae GA60080, a genome-scale metabolic model of Streptococcus pneumoniae GA60080, version 2.01: 7 reactions and 5 genes.

1. 5aizc decarboxylase, EC 4.1.1.21
   5-amino-1-(5-phospho-D-ribosyl)imidazole-4-carboxylate + H+ → 5-amino-1-(5-phospho-D-ribosyl)imidazole + CO2  (cytosol)
   Genes: (CN46_RS03520 and CN46_RS03515) or CN46_RS03520 or CN46_RS03515
   MetaNetX MNXR81638

2. Purine-Nucleoside Phosphorylase (Deoxyadenosine), EC 2.4.2.1
   2-deoxyadenosine + phosphate ⇌ 2-Deoxy-D-ribose 1-phosphate + Adenine  (cytosol)
   Genes: CN46_RS07180 or CN46_RS07200
   Rhea 27745; KEGG R02557; MetaNetX MNXR103344

3. Purine-Nucleoside Phosphorylase (Deoxyguanosine), EC 2.4.2.1, 2.4.2.4
   Deoxyguanosine + phosphate ⇌ 2-Deoxy-D-ribose 1-phosphate + Guanine  (cytosol)
   Genes: CN46_RS07180 or CN46_RS07200
   Rhea 27741; KEGG R01969; MetaNetX MNXR103346

4. Purine-Nucleoside Phosphorylase (Deoxyinosine), EC 2.4.2.1, 2.4.2.4
   Deoxyinosine + phosphate ⇌ 2-Deoxy-D-ribose 1-phosphate + Hypoxanthine  (cytosol)
   Genes: CN46_RS07200 or CN46_RS07180
   Rhea 27753; KEGG R02748; MetaNetX MNXR103348

5. Purine-Nucleoside Phosphorylase (Inosine), EC 2.4.2.1, 2.4.2.15
   Inosine + phosphate ⇌ Hypoxanthine + alpha-D-Ribose 1-phosphate  (cytosol)
   Genes: CN46_RS07200 or CN46_RS07180
   Rhea 27649; KEGG R01863; MetaNetX MNXR103347

6. Purine-Nucleoside Phosphorylase (Guanosine), EC 2.4.2.1, 2.4.2.15
   Guanosine + phosphate ⇌ Guanine + alpha-D-Ribose 1-phosphate  (cytosol)
   Genes: CN46_RS07200 or CN46_RS07180
   Rhea 13236; KEGG R02147; MetaNetX MNXR103345

7. xanthine phosphoribosyltransferase, EC 2.4.2.22, 2.4.2.8
   5-Phospho-alpha-D-ribose 1-diphosphate + Xanthine → Diphosphate + Xanthosine 5-phosphate  (cytosol)
   Genes: CN46_RS12045
   KEGG R02142; MetaNetX MNXR105243

Subsystem: Purine catabolism